Drug metabolism - other enzymes in Kamptonema formosum PCC 6407
Subsystem of Oscillatoria_formosa_PCC_6407_net_KBase_model (jackmeersman/ComputationalBiologyResearch), a genome-scale metabolic model of Kamptonema formosum PCC 6407. It holds 3 reactions and 4 genes.
The model file names no subsystems; reactions are grouped by the subsystem or pathway that their identifiers have in BiGG, VMH, KEGG or MetaCyc, so a group may be only a fragment of its pathway.

reaction | equation | compartment | EC | gene rule | PMID
5,6-dihydro-5-fluorouracil amidohydrolase | H2O + 5-Fluorodihydrouracil <-> H+ + 2-Fluoro-3-ureidopropionic acid | cytosol_0 | 3.5.2.2 | kb|g.32187.CDS.2605 or kb|g.32187.CDS.5369 | -
5 fluorouridine monophosphate diphosphate phospho alpha D ribosyl transferase | PRPP + 5-FU <-> PPi + 5-Fluorouridine monophosphate | cytosol_0 | 2.4.2.10 | kb|g.32187.CDS.5774 | -
5'-deoxy-5-fluorocytidine aminohydrolase | H2O + H+ + 5'-Deoxy-5-fluorocytidine <-> NH3 + Doxifluridine | cytosol_0 | 3.5.4.5 | kb|g.32187.CDS.36 | -